Cardiolipin Biosynthesis CL(a-13:0/a-15:0/17:0/i-19:0) (SMP0359461)

Organism: Homo sapiens
Category: Metabolite Pathway / Metabolic

Summary:
Cardiolipin (CL) is an important component of the inner mitochondrial membrane where it constitutes about 20% of the total lipid composition. It is essential for the optimal function of numerous enzymes that are involved in mitochondrial energy metabolism (Wikipedia). Cardiolipin biosynthesis occurs mainly in the mitochondria, but there also exists an alternative synthesis route for CDP-diacylglycerol that takes place in the endoplasmic reticulum. This second route may supplement this pathway. All membrane-localized enzymes are coloured dark green in the image. First, dihydroxyacetone phosphate (or glycerone phosphate) from glycolysis is used by the cytosolic enzyme glycerol-3-phosphate dehydrogenase [NAD(+)] to synthesize sn-glycerol 3-phosphate. Second, the mitochondrial outer membrane enzyme glycerol-3-phosphate acyltransferase esterifies an acyl-group to the sn-1 position of sn-glycerol 3-phosphate to form 1-acyl-sn-glycerol 3-phosphate (lysophosphatidic acid or LPA). Third, the enzyme 1-acyl-sn-glycerol-3-phosphate acyltransferase converts LPA into phosphatidic acid (PA or 1,2-diacyl-sn-glycerol 3-phosphate) by esterifying an acyl-group to the sn-2 position of the glycerol backbone. PA is then transferred to the inner mitochondrial membrane to continue cardiolipin synthesis. Fourth, magnesium-dependent phosphatidate cytidylyltransferase catalyzes the conversion of PA into CDP-diacylglycerol. Fifth, CDP-diacylglycerol--glycerol-3-phosphate 3-phosphatidyltransferase synthesizes phosphatidylglycerophosphate (PGP). Sixth, phosphatidylglycerophosphatase and protein-tyrosine phosphatase dephosphorylates PGP to form phosphatidylglycerol (PG). Last, cardiolipin synthase catalyzes the synthesis of cardiolipin by transferring a phosphatidyl group from a second CDP-diacylglycerol to PG. It requires a divalent metal cation cofactor.

Reactions among these elements:
1. Dihydroxyacetone phosphate + NADH => Glycerol 3-phosphate + NAD; catalysed by Glycerol-3-phosphate dehydrogenase [NAD(+)], cytoplasmic (GPD1)
2. Anteisotridecanoyl-CoA + Glycerol 3-phosphate => Coenzyme A + LysoPA(a-13:0/0:0); catalysed by Glycerol-3-phosphate acyltransferase (GPAM)
3. LysoPA(a-13:0/0:0) + Anteisopentadecanoyl-CoA => PA(a-13:0/a-15:0) + Coenzyme A; catalysed by 1-Acyl-sn-glycerol-3-phosphate acyltransferase epsilon (AGPAT5)
4. Cytidine triphosphate + PA(a-13:0/a-15:0) => Pyrophosphate + CDP-DG(a-13:0/a-15:0); catalysed by Phosphatidate cytidylyltransferase 2 (CDS2)
5. CDP-DG(a-13:0/a-15:0) + Glycerol 3-phosphate => PGP(a-13:0/a-15:0) + Cytidine monophosphate; catalysed by CDP-diacylglycerol--glycerol-3-phosphate 3-phosphatidyltransferase, mitochondrial (PGS1)

Proteins:
Glycerol-3-phosphate dehydrogenase [NAD(+)], cytoplasmic (GPD1, P21695); 1-Acyl-sn-glycerol-3-phosphate acyltransferase epsilon (AGPAT5, Q9NUQ2); Phosphatidate cytidylyltransferase 2 (CDS2, O95674); CDP-diacylglycerol--glycerol-3-phosphate 3-phosphatidyltransferase, mitochondrial (PGS1, Q32NB8); Phosphatidylglycerophosphatase and protein-tyrosine phosphatase 1 (PTPMT1, Q8WUK0); Cardiolipin synthase (CRLS1, Q9UJA2); Glycerol-3-phosphate acyltransferase

Genes in the diagram:
GPAM

Metabolites:
Anteisopentadecanoyl-CoA; Anteisotridecanoyl-CoA; CDP-DG(a-13:0/a-15:0); Coenzyme A; Cytidine monophosphate; Cytidine triphosphate; Dihydroxyacetone phosphate; Glycerol 3-phosphate; Hydrogen Ion; LysoPA(a-13:0/0:0); NAD; NADH; PA(a-13:0/a-15:0); PG(16:0/16:0); PGP(a-13:0/a-15:0); Phosphate; Pyrophosphate; Water

References:
PMID 16678169, PMID 21173190, PMID 22409430, PMID 16460752, PMID 24549054, PMID 7772607, PMID 14702039, PMID 17974005